A KEGG organism pathway
Organism: Caldicellulosiruptor morganii (Prokaryotes > Bacteria > other Bacillota > Caldicellulosiruptor) (part 1 of 2)
The steps and any description are KEGG's general ones. This genome's genes are matched to them by orthology.

Reaction sequence 1
1) Pyruvate <=> (S)-2-Acetolactate. (S)-2-Acetolactate + CO2 <=> 2 Pyruvate (R00226, EC 2.2.1.6). Catalysed by acetolactate synthase I/II/III large subunit: ilvB (OTK00_000407), ilvB (OTK00_000523); acetolactate synthase I/III small subunit: ilvN (OTK00_000408).
2) (S)-2-Acetolactate <=> 3-Hydroxy-3-methyl-2-oxobutanoic acid (R05071, EC 1.1.1.86). Catalysed by ketol-acid reductoisomerase: ilvC (OTK00_000409).
3) 3-Hydroxy-3-methyl-2-oxobutanoic acid <=> (R)-2,3-Dihydroxy-3-methylbutanoate. (R)-2,3-Dihydroxy-3-methylbutanoate + NADP+ <=> 3-Hydroxy-3-methyl-2-oxobutanoic acid + NADPH + H+ (R04440, EC 1.1.1.86). Catalysed by ketol-acid reductoisomerase: ilvC.
  Alternative to steps 2-3: (S)-2-Acetolactate => (R)-2,3-Dihydroxy-3-methylbutanoate. (R)-2,3-Dihydroxy-3-methylbutanoate + NADP+ <=> (S)-2-Acetolactate + NADPH + H+ (R04439, EC 1.1.1.86). Catalysed by ketol-acid reductoisomerase: ilvC.
4) (R)-2,3-Dihydroxy-3-methylbutanoate <=> 3-Methyl-2-oxobutanoic acid. (R)-2,3-Dihydroxy-3-methylbutanoate <=> 3-Methyl-2-oxobutanoic acid + H2O (R04441, EC 4.2.1.9). Catalysed by dihydroxy-acid dehydratase: ilvD (OTK00_000522).
5) 3-Methyl-2-oxobutanoic acid <=> L-Valine. L-Valine + 2-Oxoglutarate <=> 3-Methyl-2-oxobutanoic acid + L-Glutamate (R01214, EC 2.6.1.42). Catalysed by branched-chain amino acid aminotransferase: ilvE (OTK00_000521).
6) New starting compound: 2-Oxobutanoate <=> (S)-2-Aceto-2-hydroxybutanoate. Pyruvate + 2-Oxobutanoate <=> (S)-2-Aceto-2-hydroxybutanoate + CO2 (R08648, EC 2.2.1.6). Catalysed by acetolactate synthase I/II/III large subunit: ilvB; acetolactate synthase I/III small subunit: ilvN.
7) (S)-2-Aceto-2-hydroxybutanoate <=> (R)-3-Hydroxy-3-methyl-2-oxopentanoate (R05069, EC 1.1.1.86). Catalysed by ketol-acid reductoisomerase: ilvC.
8) (R)-3-Hydroxy-3-methyl-2-oxopentanoate <=> (R)-2,3-Dihydroxy-3-methylpentanoate. (R)-2,3-Dihydroxy-3-methylpentanoate + NADP+ <=> (R)-3-Hydroxy-3-methyl-2-oxopentanoate + NADPH + H+ (R05068, EC 1.1.1.86). Catalysed by ketol-acid reductoisomerase: ilvC.
9) (R)-2,3-Dihydroxy-3-methylpentanoate <=> (S)-3-Methyl-2-oxopentanoic acid. (R)-2,3-Dihydroxy-3-methylpentanoate <=> (S)-3-Methyl-2-oxopentanoic acid + H2O (R05070, EC 4.2.1.9). Catalysed by dihydroxy-acid dehydratase: ilvD.
10) (S)-3-Methyl-2-oxopentanoic acid <=> L-Isoleucine. L-Isoleucine + 2-Oxoglutarate <=> (S)-3-Methyl-2-oxopentanoic acid + L-Glutamate (R02199, EC 2.6.1.42). Catalysed by branched-chain amino acid aminotransferase: ilvE.

Reaction sequence 2
1) 5-Phospho-alpha-D-ribose 1-diphosphate <=> 1-(5-Phospho-D-ribosyl)-ATP. 1-(5-Phospho-D-ribosyl)-ATP + Diphosphate <=> ATP + 5-Phospho-alpha-D-ribose 1-diphosphate (R01071, EC 2.4.2.17). Catalysed by ATP phosphoribosyltransferase: hisG (OTK00_001080).
2) 1-(5-Phospho-D-ribosyl)-ATP <=> Phosphoribosyl-AMP. 1-(5-Phospho-D-ribosyl)-ATP + H2O <=> Phosphoribosyl-AMP + Diphosphate (R04035, EC 3.6.1.31). Catalysed by phosphoribosyl-AMP cyclohydrolase / phosphoribosyl-ATP pyrophosphohydrolase: hisIE (OTK00_001087).
3) Phosphoribosyl-AMP <=> 5-(5-Phospho-D-ribosylaminoformimino)-1-(5-phosphoribosyl)-imidazole-4-carboxamide. Phosphoribosyl-AMP + H2O <=> 5-(5-Phospho-D-ribosylaminoformimino)-1-(5-phosphoribosyl)-imidazole-4-carboxamide (R04037, EC 3.5.4.19). Catalysed by phosphoribosyl-AMP cyclohydrolase / phosphoribosyl-ATP pyrophosphohydrolase: hisIE.
4) 5-(5-Phospho-D-ribosylaminoformimino)-1-(5-phosphoribosyl)-imidazole-4-carboxamide <=> N-(5'-Phospho-D-1'-ribulosylformimino)-5-amino-1-(5''-phospho-D-ribosyl)-4-imidazolecarboxamide (R04640, EC 5.3.1.16). Catalysed by phosphoribosylformimino-5-aminoimidazole carboxamide ribotide isomerase: hisA (OTK00_001085).
5) N-(5'-Phospho-D-1'-ribulosylformimino)-5-amino-1-(5''-phospho-D-ribosyl)-4-imidazolecarboxamide <=> D-erythro-1-(Imidazol-4-yl)glycerol 3-phosphate. N-(5'-Phospho-D-1'-ribulosylformimino)-5-amino-1-(5''-phospho-D-ribosyl)-4-imidazolecarboxamide + L-Glutamine <=> D-erythro-1-(Imidazol-4-yl)glycerol 3-phosphate + 1-(5'-Phosphoribosyl)-5-amino-4-imidazolecarboxamide + L-Glutamate (R04558, EC 4.3.2.10). Catalysed by imidazole glycerol-phosphate synthase subunit HisF: hisF (OTK00_001086); imidazole glycerol-phosphate synthase subunit HisH: hisH (OTK00_001084).
6) D-erythro-1-(Imidazol-4-yl)glycerol 3-phosphate <=> 3-(Imidazol-4-yl)-2-oxopropyl phosphate. D-erythro-1-(Imidazol-4-yl)glycerol 3-phosphate <=> 3-(Imidazol-4-yl)-2-oxopropyl phosphate + H2O (R03457, EC 4.2.1.19). Catalysed by imidazoleglycerol-phosphate dehydratase: hisB (OTK00_001083).
7) 3-(Imidazol-4-yl)-2-oxopropyl phosphate <=> L-Histidinol phosphate. L-Histidinol phosphate + 2-Oxoglutarate <=> 3-(Imidazol-4-yl)-2-oxopropyl phosphate + L-Glutamate (R03243, EC 2.6.1.9). Catalysed by histidinol-phosphate aminotransferase: hisC (OTK00_001082), hisC (OTK00_001738).
8) L-Histidinol phosphate <=> L-Histidinol. L-Histidinol phosphate + H2O <=> L-Histidinol + Orthophosphate (R03013, EC 3.1.3.15). Catalysed by histidinol-phosphatase (PHP family): OTK00_000903.
9) L-Histidinol <=> L-Histidinal. L-Histidinol + NAD+ <=> L-Histidinal + NADH + H+ (R03012, EC 1.1.1.23). Catalysed by histidinol dehydrogenase: hisD (OTK00_001081).
10) L-Histidinal <=> L-Histidine. L-Histidinal + H2O + NAD+ <=> L-Histidine + NADH + H+ (R01163, EC 1.1.1.23). Catalysed by histidinol dehydrogenase: hisD.

Reaction sequence 3
1) L-Aspartate <=> 4-Phospho-L-aspartate. ATP + L-Aspartate <=> ADP + 4-Phospho-L-aspartate (R00480, EC 2.7.2.4). Catalysed by aspartate kinase: OTK00_000695.
2) 4-Phospho-L-aspartate <=> L-Aspartate 4-semialdehyde. L-Aspartate 4-semialdehyde + Orthophosphate + NADP+ <=> 4-Phospho-L-aspartate + NADPH + H+ (R02291, EC 1.2.1.11). Catalysed by aspartate-semialdehyde dehydrogenase: OTK00_001577.
3) L-Aspartate 4-semialdehyde <=> (2S,4S)-4-Hydroxy-2,3,4,5-tetrahydrodipicolinate. L-Aspartate 4-semialdehyde + Pyruvate <=> (2S,4S)-4-Hydroxy-2,3,4,5-tetrahydrodipicolinate + H2O (R10147, EC 4.3.3.7). Catalysed by 4-hydroxy-tetrahydrodipicolinate synthase: dapA (OTK00_001578).
4) (2S,4S)-4-Hydroxy-2,3,4,5-tetrahydrodipicolinate <=> 2,3,4,5-Tetrahydrodipicolinate. 2,3,4,5-Tetrahydrodipicolinate + NAD+ + H2O <=> (2S,4S)-4-Hydroxy-2,3,4,5-tetrahydrodipicolinate + NADH + H+ (R04198, EC 1.17.1.8). Catalysed by 4-hydroxy-tetrahydrodipicolinate reductase: dapB (OTK00_001579). Alternatively: 2,3,4,5-Tetrahydrodipicolinate + NADP+ + H2O <=> (2S,4S)-4-Hydroxy-2,3,4,5-tetrahydrodipicolinate + NADPH + H+ (R04199, EC 1.17.1.8). Catalysed by 4-hydroxy-tetrahydrodipicolinate reductase: dapB.
5) 2,3,4,5-Tetrahydrodipicolinate <=> LL-2,6-Diaminoheptanedioate. LL-2,6-Diaminoheptanedioate + 2-Oxoglutarate <=> 2,3,4,5-Tetrahydrodipicolinate + L-Glutamate + H2O (R07613, EC 2.6.1.83). Catalysed by LL-diaminopimelate aminotransferase: OTK00_000460.
6) LL-2,6-Diaminoheptanedioate <=> meso-2,6-Diaminoheptanedioate (R02735, EC 5.1.1.7). Catalysed by diaminopimelate epimerase: dapF (OTK00_000669), dapF (OTK00_001890).
7) meso-2,6-Diaminoheptanedioate <=> L-Lysine. meso-2,6-Diaminoheptanedioate <=> L-Lysine + CO2 (R00451, EC 4.1.1.20). Catalysed by diaminopimelate decarboxylase: lysA (OTK00_000607).

Reaction sequence 4
1) Phosphoenolpyruvate + D-Erythrose 4-phosphate <=> 2-Dehydro-3-deoxy-D-arabino-heptonate 7-phosphate. Phosphoenolpyruvate + D-Erythrose 4-phosphate + H2O <=> 2-Dehydro-3-deoxy-D-arabino-heptonate 7-phosphate + Orthophosphate (R01826, EC 2.5.1.54). Catalysed by 3-deoxy-7-phosphoheptulonate synthase: aroF (OTK00_001739).
2) 2-Dehydro-3-deoxy-D-arabino-heptonate 7-phosphate <=> 3-Dehydroquinate. 2-Dehydro-3-deoxy-D-arabino-heptonate 7-phosphate <=> 3-Dehydroquinate + Orthophosphate (R03083, EC 4.2.3.4). Catalysed by 3-dehydroquinate synthase: aroB (OTK00_001274).
3) 3-Dehydroquinate <=> 3-Dehydroshikimate. 3-Dehydroquinate <=> 3-Dehydroshikimate + H2O (R03084, EC 4.2.1.10). Catalysed by 3-dehydroquinate dehydratase II: aroQ (OTK00_000915).
4) 3-Dehydroshikimate <=> Shikimate. Shikimate + NADP+ <=> 3-Dehydroshikimate + NADPH + H+ (R02413, EC 1.1.1.25). Catalysed by shikimate dehydrogenase: aroE (OTK00_000767).
5) Shikimate <=> Shikimate 3-phosphate. ATP + Shikimate <=> ADP + Shikimate 3-phosphate (R02412, EC 2.7.1.71). Catalysed by shikimate kinase: OTK00_000913.
6) Shikimate 3-phosphate <=> 5-O-(1-Carboxyvinyl)-3-phosphoshikimate. Phosphoenolpyruvate + Shikimate 3-phosphate <=> Orthophosphate + 5-O-(1-Carboxyvinyl)-3-phosphoshikimate (R03460, EC 2.5.1.19). Catalysed by 3-phosphoshikimate 1-carboxyvinyltransferase: aroA (OTK00_001741).
7) 5-O-(1-Carboxyvinyl)-3-phosphoshikimate <=> Chorismate. 5-O-(1-Carboxyvinyl)-3-phosphoshikimate <=> Chorismate + Orthophosphate (R01714, EC 4.2.3.5). Catalysed by chorismate synthase: aroC (OTK00_001349).

Reaction sequence 5
1) L-Aspartate <=> 4-Phospho-L-aspartate. Reaction R00480 (OTK00_000695), as in step 1 of reaction sequence 3.
2) 4-Phospho-L-aspartate <=> L-Aspartate 4-semialdehyde. Reaction R02291 (OTK00_001577), as in step 2 of reaction sequence 3.
3) L-Aspartate 4-semialdehyde <=> L-Homoserine. L-Homoserine + NAD+ <=> L-Aspartate 4-semialdehyde + NADH + H+ (R01773, EC 1.1.1.3). Catalysed by homoserine dehydrogenase: OTK00_000697. Alternatively: L-Homoserine + NADP+ <=> L-Aspartate 4-semialdehyde + NADPH + H+ (R01775, EC 1.1.1.3). Catalysed by homoserine dehydrogenase: OTK00_000697.
4) L-Homoserine <=> O-Phospho-L-homoserine. ATP + L-Homoserine <=> ADP + O-Phospho-L-homoserine (R01771, EC 2.7.1.39). Catalysed by homoserine kinase: thrB (OTK00_000696).
5) O-Phospho-L-homoserine <=> L-Threonine. O-Phospho-L-homoserine + H2O <=> L-Threonine + Orthophosphate (R01466, EC 4.2.3.1). Catalysed by threonine synthase: thrC (OTK00_002011).

Reaction sequence 6
1) 3-Methyl-2-oxobutanoic acid + Acetyl-CoA <=> alpha-Isopropylmalate. alpha-Isopropylmalate + CoA <=> Acetyl-CoA + 3-Methyl-2-oxobutanoic acid + H2O (R01213, EC 2.3.3.13). Catalysed by 2-isopropylmalate synthase: OTK00_000410, cimA (OTK00_000411).
2) alpha-Isopropylmalate <=> (2R,3S)-3-Isopropylmalate. alpha-Isopropylmalate <=> 2-Isopropylmaleate + H2O (R03968, EC 4.2.1.33). Catalysed by 3-isopropylmalate/(R)-2-methylmalate dehydratase large subunit: leuC (OTK00_001876); 3-isopropylmalate/(R)-2-methylmalate dehydratase small subunit: leuD (OTK00_001875). Then: (2R,3S)-3-Isopropylmalate <=> 2-Isopropylmaleate + H2O (R04001, EC 4.2.1.33). Catalysed by 3-isopropylmalate/(R)-2-methylmalate dehydratase large subunit: leuC; 3-isopropylmalate/(R)-2-methylmalate dehydratase small subunit: leuD.
3) (2R,3S)-3-Isopropylmalate => 4-Methyl-2-oxopentanoate. (2R,3S)-3-Isopropylmalate + NAD+ <=> (2S)-2-Isopropyl-3-oxosuccinate + NADH + H+ (R04426, EC 1.1.1.85). Catalysed by 3-isopropylmalate dehydrogenase: leuB (OTK00_001874). Then: 4-Methyl-2-oxopentanoate + CO2 <=> (2S)-2-Isopropyl-3-oxosuccinate (R01652). Non-enzymatic.

Reaction sequence 7
1) L-Serine <=> O-Acetyl-L-serine. L-Serine + Acetyl-CoA <=> O-Acetyl-L-serine + CoA (R00586, EC 2.3.1.30). Catalysed by serine O-acetyltransferase: cysE (OTK00_002083).
2) O-Acetyl-L-serine + Hydrogen sulfide <=> L-Cysteine. O-Acetyl-L-serine + Hydrogen sulfide <=> L-Cysteine + Acetate (R00897, EC 2.5.1.47). Catalysed by cysteine synthase: cysK (OTK00_001458).

Reaction sequence 8 (genes listed for only part of it)
1) GTP <=> 2,5-Diamino-6-(5-phospho-D-ribosylamino)pyrimidin-4(3H)-one. GTP + 4 H2O <=> Formate + 2,5-Diamino-6-(5-phospho-D-ribosylamino)pyrimidin-4(3H)-one + 2 Orthophosphate (R00425, EC 3.5.4.25). Catalysed by 3,4-dihydroxy 2-butanone 4-phosphate synthase / GTP cyclohydrolase II: ribB (OTK00_000496).
2) 2,5-Diamino-6-(5-phospho-D-ribosylamino)pyrimidin-4(3H)-one <=> 5-Amino-6-(5'-phosphoribosylamino)uracil. 2,5-Diamino-6-(5-phospho-D-ribosylamino)pyrimidin-4(3H)-one + H2O <=> 5-Amino-6-(5'-phosphoribosylamino)uracil + Ammonia (R03459, EC 3.5.4.26). Catalysed by diaminohydroxyphosphoribosylaminopyrimidine deaminase / 5-amino-6-(5-phosphoribosylamino)uracil reductase: ribD (OTK00_000498).
3) 5-Amino-6-(5'-phosphoribosylamino)uracil <=> 5-Amino-6-(5'-phospho-D-ribitylamino)uracil. 5-Amino-6-(5'-phospho-D-ribitylamino)uracil + NADP+ <=> 5-Amino-6-(5'-phosphoribosylamino)uracil + NADPH + H+ (R03458, EC 1.1.1.193). Catalysed by diaminohydroxyphosphoribosylaminopyrimidine deaminase / 5-amino-6-(5-phosphoribosylamino)uracil reductase: ribD.
4) 5-Amino-6-(5'-phospho-D-ribitylamino)uracil <=> 5-Amino-6-(1-D-ribitylamino)uracil. Reaction R07280. No gene is listed for this step.
5) New starting compound: D-Ribulose 5-phosphate <=> L-3,4-Dihydroxybutan-2-one 4-phosphate. D-Ribulose 5-phosphate <=> L-3,4-Dihydroxybutan-2-one 4-phosphate + Formate (R07281, EC 4.1.99.12). Catalysed by 3,4-dihydroxy 2-butanone 4-phosphate synthase / GTP cyclohydrolase II: ribB.
6) 5-Amino-6-(1-D-ribitylamino)uracil + L-3,4-Dihydroxybutan-2-one 4-phosphate <=> 6,7-Dimethyl-8-(D-ribityl)lumazine. 5-Amino-6-(1-D-ribitylamino)uracil + L-3,4-Dihydroxybutan-2-one 4-phosphate <=> 6,7-Dimethyl-8-(D-ribityl)lumazine + 2 H2O + Orthophosphate (R04457, EC 2.5.1.78). Catalysed by 6,7-dimethyl-8-ribityllumazine synthase: ribE (OTK00_000495).
7) 6,7-Dimethyl-8-(D-ribityl)lumazine <=> Riboflavin. 2 6,7-Dimethyl-8-(D-ribityl)lumazine <=> Riboflavin + 5-Amino-6-(1-D-ribitylamino)uracil (R00066, EC 2.5.1.9). Catalysed by riboflavin synthase: OTK00_000497.
8) Riboflavin <=> FMN. ATP + Riboflavin <=> ADP + FMN (R00549, EC 2.7.1.26). Catalysed by riboflavin kinase / FMN adenylyltransferase: OTK00_001037.
9) FMN <=> FAD. ATP + FMN <=> Diphosphate + FAD (R00161, EC 2.7.7.2). Catalysed by riboflavin kinase / FMN adenylyltransferase: OTK00_001037.

Reaction sequence 9 (genes listed for only part of it)
1) D-Glyceraldehyde 3-phosphate + Pyruvate <=> 1-Deoxy-D-xylulose 5-phosphate. Pyruvate + D-Glyceraldehyde 3-phosphate <=> 1-Deoxy-D-xylulose 5-phosphate + CO2 (R05636, EC 2.2.1.7). Catalysed by 1-deoxy-D-xylulose-5-phosphate synthase: dxs (OTK00_001341).
2) 1-Deoxy-D-xylulose 5-phosphate <=> 2-C-Methyl-D-erythritol 4-phosphate. 2-C-Methyl-D-erythritol 4-phosphate + NADP+ <=> 1-Deoxy-D-xylulose 5-phosphate + NADPH + H+ (R05688, EC 1.1.1.267). Catalysed by 1-deoxy-D-xylulose-5-phosphate reductoisomerase: dxr (OTK00_000806).
3) 2-C-Methyl-D-erythritol 4-phosphate <=> 4-(Cytidine 5'-diphospho)-2-C-methyl-D-erythritol. 2-C-Methyl-D-erythritol 4-phosphate + CTP <=> 4-(Cytidine 5'-diphospho)-2-C-methyl-D-erythritol + Diphosphate (R05633, EC 2.7.7.60). Catalysed by 2-C-methyl-D-erythritol 4-phosphate cytidylyltransferase: ispD (OTK00_000945).
4) 4-(Cytidine 5'-diphospho)-2-C-methyl-D-erythritol <=> 2-Phospho-4-(cytidine 5'-diphospho)-2-C-methyl-D-erythritol. 4-(Cytidine 5'-diphospho)-2-C-methyl-D-erythritol + ATP <=> 2-Phospho-4-(cytidine 5'-diphospho)-2-C-methyl-D-erythritol + ADP (R05634, EC 2.7.1.148). Catalysed by 4-diphosphocytidyl-2-C-methyl-D-erythritol kinase: ispE (OTK00_000928).
5) 2-Phospho-4-(cytidine 5'-diphospho)-2-C-methyl-D-erythritol <=> 2-C-Methyl-D-erythritol 2,4-cyclodiphosphate. 2-Phospho-4-(cytidine 5'-diphospho)-2-C-methyl-D-erythritol <=> 2-C-Methyl-D-erythritol 2,4-cyclodiphosphate + CMP (R05637, EC 4.6.1.12). Catalysed by 2-C-methyl-D-erythritol 2,4-cyclodiphosphate synthase: ispF (OTK00_001574).
6) 2-C-Methyl-D-erythritol 2,4-cyclodiphosphate <=> 1-Hydroxy-2-methyl-2-butenyl 4-diphosphate. 2-C-Methyl-D-erythritol 2,4-cyclodiphosphate + 2 Reduced ferredoxin <=> 1-Hydroxy-2-methyl-2-butenyl 4-diphosphate + H2O + 2 Oxidized ferredoxin (R08689, EC 1.17.7.1). Catalysed by (E)-4-hydroxy-3-methylbut-2-enyl-diphosphate synthase: ispG (OTK00_000808). Alternatively: 1-Hydroxy-2-methyl-2-butenyl 4-diphosphate + H2O + Oxidized flavodoxin <=> 2-C-Methyl-D-erythritol 2,4-cyclodiphosphate + Reduced flavodoxin (R10859, EC 1.17.7.3). Catalysed by (E)-4-hydroxy-3-methylbut-2-enyl-diphosphate synthase: ispG.
7) 1-Hydroxy-2-methyl-2-butenyl 4-diphosphate <=> Isopentenyl diphosphate. Reaction R05884. No gene is listed for this step.
8) Isopentenyl diphosphate <=> Dimethylallyl diphosphate. Reaction R01123. No gene is listed for this step.

Reaction sequence 10
1) Chorismate <=> Anthranilate. Chorismate + Ammonia <=> Anthranilate + Pyruvate + H2O (R00985, EC 4.1.3.27). Catalysed by anthranilate synthase component II: OTK00_000918. Alternatively: Chorismate + L-Glutamine <=> Anthranilate + Pyruvate + L-Glutamate (R00986, EC 4.1.3.27). Catalysed by anthranilate synthase component II: OTK00_000918.
2) Anthranilate <=> N-(5-Phospho-D-ribosyl)anthranilate. N-(5-Phospho-D-ribosyl)anthranilate + Diphosphate <=> Anthranilate + 5-Phospho-alpha-D-ribose 1-diphosphate (R01073, EC 2.4.2.18). Catalysed by anthranilate phosphoribosyltransferase: trpD (OTK00_000919).
3) N-(5-Phospho-D-ribosyl)anthranilate <=> 1-(2-Carboxyphenylamino)-1-deoxy-D-ribulose 5-phosphate (R03509, EC 5.3.1.24). Catalysed by phosphoribosylanthranilate isomerase: OTK00_000921.
4) 1-(2-Carboxyphenylamino)-1-deoxy-D-ribulose 5-phosphate <=> Indoleglycerol phosphate. 1-(2-Carboxyphenylamino)-1-deoxy-D-ribulose 5-phosphate <=> Indoleglycerol phosphate + CO2 + H2O (R03508, EC 4.1.1.48). Catalysed by indole-3-glycerol phosphate synthase: trpC (OTK00_000920).
5) Indoleglycerol phosphate <=> L-Tryptophan. L-Serine + Indoleglycerol phosphate <=> L-Tryptophan + D-Glyceraldehyde 3-phosphate + H2O (R02722, EC 4.2.1.20). Catalysed by tryptophan synthase alpha chain: trpA (OTK00_000923); tryptophan synthase beta chain: trpB (OTK00_000922); tryptophan synthase beta chain: OTK00_002388.

Reaction sequence 11 (genes listed for only part of it)
1) Ammonia <=> L-Glutamine. ATP + L-Glutamate + Ammonia <=> ADP + Orthophosphate + L-Glutamine (R00253, EC 6.3.1.2). Catalysed by glutamine synthetase: glnA (OTK00_002022).
2) L-Glutamine <=> Carbamoyl phosphate. 2 ATP + L-Glutamine + HCO3- + H2O <=> 2 ADP + Orthophosphate + L-Glutamate + Carbamoyl phosphate (R00575, EC 6.3.5.5). Catalysed by carbamoyl-phosphate synthase large subunit: carB (OTK00_000925), carB (OTK00_001259); carbamoyl-phosphate synthase small subunit: carA (OTK00_000926).
3) Carbamoyl phosphate <=> L-Citrulline. Carbamoyl phosphate + L-Ornithine <=> Orthophosphate + L-Citrulline (R01398, EC 2.1.3.3). Catalysed by ornithine carbamoyltransferase: argF (OTK00_000924).
4) L-Citrulline <=> N-(L-Arginino)succinate. ATP + L-Citrulline + L-Aspartate <=> AMP + Diphosphate + N-(L-Arginino)succinate (R01954, EC 6.3.4.5). Catalysed by argininosuccinate synthase: OTK00_001380.
5) N-(L-Arginino)succinate <=> L-Arginine. N-(L-Arginino)succinate <=> Fumarate + L-Arginine (R01086, EC 4.3.2.1). Catalysed by argininosuccinate lyase: argH (OTK00_001381).
6) L-Arginine <=> CO2 + Ammonia. Reaction R13308. No gene is listed for this step.

Reaction sequence 12 (genes listed for only part of it)
1) L-Valine <=> 3-Methyl-2-oxobutanoic acid. Reaction R01214 (ilvE), as in step 5 of reaction sequence 1.
2) 3-Methyl-2-oxobutanoic acid <=> 2-Dehydropantoate. 5,10-Methylenetetrahydrofolate + 3-Methyl-2-oxobutanoic acid + H2O <=> Tetrahydrofolate + 2-Dehydropantoate (R01226, EC 2.1.2.11). Catalysed by 3-methyl-2-oxobutanoate hydroxymethyltransferase: panB (OTK00_001751).
3) 2-Dehydropantoate <=> (R)-Pantoate. Reaction R02472. No gene is listed for this step.
4) New starting compound: L-Aspartate <=> beta-Alanine. L-Aspartate <=> beta-Alanine + CO2 (R00489, EC 4.1.1.11). Catalysed by aspartate 1-decarboxylase: OTK00_001748.
5) (R)-Pantoate + beta-Alanine <=> Pantothenate. ATP + (R)-Pantoate + beta-Alanine <=> AMP + Diphosphate + Pantothenate (R02473, EC 6.3.2.1). Catalysed by pantoate--beta-alanine ligase: panC (OTK00_001750).

Reaction sequence 13
1) Chorismate <=> Prephenate (R01715, EC 5.4.99.5). Catalysed by chorismate mutase: aroH (OTK00_001303); chorismate mutase: OTK00_000698.
2) Prephenate <=> Phenylpyruvate. Prephenate <=> Phenylpyruvate + H2O + CO2 (R01373, EC 4.2.1.51). Catalysed by prephenate dehydratase: pheA (OTK00_001708).
3) Phenylpyruvate <=> L-Phenylalanine. L-Phenylalanine + 2-Oxoglutarate <=> Phenylpyruvate + L-Glutamate (R00694, EC 2.6.1.1, 2.6.1.9). Catalysed by aspartate aminotransferase: OTK00_001583; histidinol-phosphate aminotransferase: hisC.

Reaction sequence 14
1) Dimethylallyl diphosphate + Isopentenyl diphosphate <=> Geranyl diphosphate. Dimethylallyl diphosphate + Isopentenyl diphosphate <=> Diphosphate + Geranyl diphosphate (R01658, EC 2.5.1.1). Catalysed by geranylgeranyl diphosphate synthase, type II: OTK00_000997.
2) Geranyl diphosphate + Isopentenyl diphosphate <=> trans,trans-Farnesyl diphosphate. Geranyl diphosphate + Isopentenyl diphosphate <=> Diphosphate + trans,trans-Farnesyl diphosphate (R02003, EC 2.5.1.10). Catalysed by geranylgeranyl diphosphate synthase, type II: OTK00_000997.
3) trans,trans-Farnesyl diphosphate + Isopentenyl diphosphate <=> Geranylgeranyl diphosphate. trans,trans-Farnesyl diphosphate + Isopentenyl diphosphate <=> Diphosphate + Geranylgeranyl diphosphate (R02061, EC 2.5.1.29). Catalysed by geranylgeranyl diphosphate synthase, type II: OTK00_000997.

Reaction sequence 15 (genes listed for only part of it)
1) D-Glucose 1-phosphate <=> ADP-glucose. ATP + D-Glucose 1-phosphate <=> Diphosphate + ADP-glucose (R00948, EC 2.7.7.27). Catalysed by glucose-1-phosphate adenylyltransferase: glgD (OTK00_000491), OTK00_000492.
2) ADP-glucose <=> Amylose. ADP-glucose + Amylose <=> ADP + Amylose (R02421, EC 2.4.1.21). Catalysed by starch synthase: glgA (OTK00_000490).
3) Amylose <=> Starch (R02110, EC 2.4.1.18). Catalysed by 1,4-alpha-glucan branching enzyme: glgB (OTK00_000493).
4) Starch <=> Maltodextrin. Reaction R11261. No gene is listed for this step.
5) Maltodextrin <=> 1-alpha-D-[(1->4)-alpha-D-Glucosyl](n-1)-alpha-D-glucopyranoside. Reaction R01824. No gene is listed for this step.
6) 1-alpha-D-[(1->4)-alpha-D-Glucosyl](n-1)-alpha-D-glucopyranoside <=> alpha,alpha-Trehalose. Reaction R11256. No gene is listed for this step.

Further reactions
  L-Glutamate <=> L-Glutamyl-tRNA(Glu). tRNA(Glu) + L-Glutamate + ATP <=> L-Glutamyl-tRNA(Glu) + Diphosphate + AMP (R05578, EC 6.1.1.17). Catalysed by glutamyl-tRNA synthetase: gltX (OTK00_000964).
  Glycine <=> L-Serine. 5,10-Methylenetetrahydrofolate + Glycine + H2O <=> Tetrahydrofolate + L-Serine (R00945, EC 2.1.2.1). Catalysed by glycine hydroxymethyltransferase: OTK00_001042.
  D-Fructose 6-phosphate <=> D-Mannose 6-phosphate. D-Mannose 6-phosphate <=> D-Fructose 6-phosphate (R00772, EC 5.3.1.8). Catalysed by glucose/mannose-6-phosphate isomerase: OTK00_002046.
  D-Mannose 6-phosphate <=> D-Mannose 1-phosphate (R01818, EC 5.4.2.8). Catalysed by mannose-1-phosphate guanylyltransferase / phosphomannomutase: OTK00_000090.

The pathway described above: Biosynthesis of secondary metabolites - Caldicellulosiruptor morganii
KEGG pathway cmor01110
Class: Pathway map
